Cysteine Metabolism in Prevotella oulorum JCM 14966
Subsystem of EMBL GEMs Prevotella oulorum JCM 14966, a genome-scale metabolic model of Prevotella oulorum JCM 14966. It holds 5 reactions and 6 genes.
The model file names no subsystems; reactions are grouped by the subsystem or pathway that their identifiers have in BiGG, VMH, KEGG or MetaCyc, so a group may be only a fragment of its pathway.

- Cys-Gly + H2O => L-Cysteine + Glycine in the cytosol. Alanyl aminopeptidase (cys-gly) (EC 3.4.13.18), encoded by WP_025070575.1 or WP_025071360.1.
- H2O + Adenosine 3',5'-bisphosphate => AMP + Phosphate in the cytosol. 3',5'-bisphosphate nucleotidase (EC 3.1.3.7), encoded by WP_025071267.1.
- ATP + GTP + H2O + Sulfate => Adenosine 5'-phosphosulfate + GDP + Phosphate + Diphosphate in the cytosol. Sulfate adenyltransferase (EC 2.7.7.4), encoded by WP_004380789.1.
- Adenosine 5'-phosphosulfate + ATP => ADP + H+ + 3'-Phosphoadenylyl sulfate in the cytosol. Adenylyl-sulfate kinase (EC 2.7.1.25), encoded by WP_025070386.1.
- Acetyl-CoA + L-Serine <=> O-Acetyl-L-serine + CoA in the cytosol. Serine O-acetyltransferase (EC 2.3.1.30), encoded by WP_025071037.1.